Ubiquinone and other terpenoid-quinone biosynthesis in Salmonella enterica subsp enterica serovar Bareilly str 07 0873
Subsystem of AGORA2 Salmonella enterica subsp enterica serovar Bareilly str 07 0873, a genome-scale metabolic model of Salmonella enterica subsp enterica serovar Bareilly str 07 0873, version 2.01. It holds 23 reactions and 20 genes.

1. oxidoreductase (2OMMBOX), EC 1.14.13.-
   2-Octaprenyl-3-methyl-6-methoxy-1,4-benzoquinone + NADPH + O2 -> H2O + NADP+ + 2-Octaprenyl-3-methyl-5-hydroxy-6-methoxy-1,4-benzoquinone  (cytosol)
   Genes: 1328327.3.2950_16.peg or 1328327.3.4723_16.peg
   MetaNetX MNXR60025

2. 3-demethylubiquinone-9 3-o-methyltransferase (DMQMT2), EC 2.1.1.64
   S-Adenosyl-L-methionine + 2-Octaprenyl-3-methyl-5-hydroxy-6-methoxy-1,4-benzoquinone <-> S-Adenosyl-L-homocysteine + Ubiquinone-8  (cytosol)
   Genes: 1328327.3.126_11.peg or 1328327.3.126_11.peg or 1328327.3.2733_11.peg or 1328327.3.2733_11.peg
   MetaNetX MNXR85363

3. S-adenosylmethione:2-demthylmenaquinone methyltransferase (menaquinone 8) (AMMQT8r)
   2-Demethylmenaquinone 8 + S-Adenosyl-L-methionine <-> S-Adenosyl-L-homocysteine + H+ + Menaquinone 8  (cytosol)
   Genes: 1328327.3.3230.peg
   MetaNetX MNXR68360

4. S-adenosylmethione:2-demthylmenaquinole methyltransferase (menaquinone 8) (AMMQLT8), EC 2.1.1.163
   2-Demethylmenaquinol 8 + S-Adenosyl-L-methionine -> S-Adenosyl-L-homocysteine + H+ + Menaquinol 8  (cytosol)
   MetaNetX MNXR710

5. Chorismate pyruvate lyase (CHRPL), EC 4.1.3.40
   chorismate -> 4-hydroxybenzoate + Pyruvate  (cytosol)
   Genes: 1328327.3.2419_1.peg
   MetaNetX MNXR1161

6. Hydroxybenzoate octaprenyltransferase (HBZOPT), EC 2.5.1.39
   4-hydroxybenzoate + all-trans-Octaprenyl diphosphate -> 3-Octaprenyl-4-hydroxybenzoate + Diphosphate  (cytosol)
   Genes: 1328327.3.2418_4.peg
   MetaNetX MNXR55621

7. Octaprenyl-hydroxybenzoate decarboxylase (OPHBDC), EC 4.1.1.-
   3-Octaprenyl-4-hydroxybenzoate + H+ -> 2-Octaprenylphenol + CO2  (cytosol)
   Genes: 1328327.3.3222_6.peg
   MetaNetX MNXR3978

8. 2-Octaprenylphenol hydroxylase (anaerobic) (OPHHX3)
   2-Octaprenylphenol + 2 ATP + 3 H2O + NAD+ -> 2-Octaprenyl-6-hydroxyphenol + 2 ADP + 3 H+ + NADH + 2 phosphate  (cytosol)
   MetaNetX MNXR3981

9. 2-octaprenyl-6-hydroxyphenol methylase (OHPHM), EC 2.1.1.222, 2.1.1.64
   2-Octaprenyl-6-hydroxyphenol + S-Adenosyl-L-methionine -> 2-Octaprenyl-6-methoxyphenol + S-Adenosyl-L-homocysteine + H+  (cytosol)
   Genes: 1328327.3.126_11.peg or 1328327.3.126_11.peg or 1328327.3.2733_11.peg or 1328327.3.2733_11.peg
   MetaNetX MNXR3953

10. 2-octaprenyl-6-methoxyphenol hydroxylase (2OMPHH), EC 1.14.13.-
   2-Octaprenyl-6-methoxyphenol + O2 -> 2-Octaprenyl-6-methoxy-1,4-benzoquinone + H2O  (cytosol)
   Genes: 1328327.3.4721.peg
   MetaNetX MNXR80794

11. 2-octaprenyl-6-methoxyphenol hydroxylase (anaerobic) (OMPHHX3), EC 1.14.13.-
   2-Octaprenyl-6-methoxyphenol + 2 ATP + 3 H2O + NAD+ -> 2-Octaprenyl-6-methoxy-1,4-benzoquinol + 2 ADP + 3 H+ + NADH + 2 phosphate  (cytosol)

12. 2-Octaprenyl-6-methoxy-benzoquinol methylase (OMBZLM), EC 2.1.1.201
   2-Octaprenyl-6-methoxy-1,4-benzoquinol + S-Adenosyl-L-methionine -> 2-Octaprenyl-3-methyl-6-methoxy- 1,4-benzoquinol + S-Adenosyl-L-homocysteine + H+  (cytosol)
   MetaNetX MNXR69584

13. 2-Octaprenyl-3-methyl-6-methoxy-1,4-benzoquinol hydroxylase (anaerobic) (OMMBLHX3), EC 1.14.13.-
   2-Octaprenyl-3-methyl-6-methoxy- 1,4-benzoquinol + 2 ATP + 3 H2O + NAD+ -> 2-Octaprenyl-3-methyl-5-hydroxy-6-methoxy-1,4-benzoquinol + 2 ADP + 3 H+ + NADH + 2 phosphate  (cytosol)
   MetaNetX MNXR69587

14. 3-Dimethylubiquinonol 3-methyltransferase (DMQMT), EC 2.1.1.64
   2-Octaprenyl-3-methyl-5-hydroxy-6-methoxy-1,4-benzoquinol + S-Adenosyl-L-methionine -> S-Adenosyl-L-homocysteine + H+ + Ubiquinol-8  (cytosol)
   MetaNetX MNXR1632

15. isochorismate synthase (ICHORS), EC 5.4.99.6
   chorismate <-> Isochorismate  (cytosol)
   Genes: 1328327.3.2768.peg
   MetaNetX MNXR3070

16. 2-succinyl-5-enolpyruvyl-6-hydroxy-3-cyclohexene-1-carboxylic-acid synthase (SEPHCHS), EC 2.2.1.9
   2-Oxoglutarate + H+ + Isochorismate -> 2-Succinyl-5-enolpyruvyl-6-hydroxy-3-cyclohexene-1-carboxylate + CO2  (cytosol)
   Genes: 1328327.3.2767.peg
   MetaNetX MNXR57284

17. 2-succinyl-6-hydroxy-2,4-cyclohexadiene-1-carboxylate synthase (SHCHCS3), EC 4.2.99.20
   2-Succinyl-5-enolpyruvyl-6-hydroxy-3-cyclohexene-1-carboxylate -> 2-Succinyl-6-hydroxy-2,4-cyclohexadiene-1-carboxylate + Pyruvate  (cytosol)
   Genes: 1328327.3.2766.peg
   MetaNetX MNXR57288

18. O-succinylbenzoate-CoA synthase (SUCBZS), EC 4.2.1.-
   2-Succinyl-6-hydroxy-2,4-cyclohexadiene-1-carboxylate -> H2O + o-Succinylbenzoate  (cytosol)
   Genes: 1328327.3.2764.peg
   MetaNetX MNXR4945

19. o-succinylbenzoate-CoA ligase (SUCBZL), EC 6.2.1.26
   ATP + CoA + o-Succinylbenzoate -> AMP + Diphosphate + O-Succinylbenzoyl-CoA  (cytosol)
   Genes: 1328327.3.2762.peg or 1328327.3.2763.peg
   MetaNetX MNXR4944

20. 1,4-dihydroxy-2-naphthoyl-CoA synthase (DHNAS)
   H+ + O-Succinylbenzoyl-CoA -> 1,4-Dihydroxy-2-naphthoyl-CoA + H2O  (cytosol)
   Genes: L091_RS0113435 or L091_RS0122970

21. 1,4-dihydroxy-2-naphthoyl-CoA hydrolase (NCOAH)
   1,4-Dihydroxy-2-naphthoyl-CoA + H2O -> CoA + 1,4-Dihydroxy-2-naphthoate + H+  (cytosol)
   Genes: 1328327.3.1463.peg

22. 1,4-dihydroxy-2-naphthoate octaprenyltransferase (DHNAOT)
   1,4-Dihydroxy-2-naphthoate + all-trans-Octaprenyl diphosphate -> 2-Demethylmenaquinone 8 + CO2 + H+ + Diphosphate  (cytosol)
   Genes: 1328327.3.3659.peg

23. naphthoate synthase (NPHS), EC 4.1.3.36
   O-Succinylbenzoyl-CoA -> CoA + 1,4-Dihydroxy-2-naphthoate  (cytosol)
   Genes: 1328327.3.2765.peg
   MetaNetX MNXR3857

Genes: 1328327.3.2950_16.peg, 1328327.3.4723_16.peg, 1328327.3.4721.peg, 1328327.3.3230.peg, 1328327.3.2419_1.peg, 1328327.3.3659.peg, L091_RS0113435, L091_RS0122970, 1328327.3.126_11.peg, 1328327.3.2733_11.peg, 1328327.3.2418_4.peg, 1328327.3.2768.peg, 1328327.3.1463.peg, 1328327.3.2765.peg, 1328327.3.3222_6.peg, 1328327.3.2767.peg, 1328327.3.2766.peg, 1328327.3.2762.peg, 1328327.3.2763.peg, 1328327.3.2764.peg